# Cardiolipin Biosynthesis CL(i-13:0/a-25:0/a-21:0/i-17:0)[rac] (SMP0427437)

Organism: Mus musculus
Category: Metabolite Pathway / Metabolic

## Summary
Cardiolipin (CL) is an important component of the inner mitochondrial membrane where it constitutes about 20% of the total lipid composition. It is essential for the optimal function of numerous enzymes that are involved in mitochondrial energy metabolism (Wikipedia). Cardiolipin biosynthesis occurs mainly in the mitochondria, but there also exists an alternative synthesis route for CDP-diacylglycerol that takes place in the endoplasmic reticulum. This second route may supplement this pathway. All membrane-localized enzymes are coloured dark green in the image. First, dihydroxyacetone phosphate (or glycerone phosphate) from glycolysis is used by the cytosolic enzyme glycerol-3-phosphate dehydrogenase [NAD(+)] to synthesize sn-glycerol 3-phosphate. Second, the mitochondrial outer membrane enzyme glycerol-3-phosphate acyltransferase esterifies an acyl-group to the sn-1 position of sn-glycerol 3-phosphate to form 1-acyl-sn-glycerol 3-phosphate (lysophosphatidic acid or LPA). Third, the enzyme 1-acyl-sn-glycerol-3-phosphate acyltransferase converts LPA into phosphatidic acid (PA or 1,2-diacyl-sn-glycerol 3-phosphate) by esterifying an acyl-group to the sn-2 position of the glycerol backbone. PA is then transferred to the inner mitochondrial membrane to continue cardiolipin synthesis. Fourth, magnesium-dependent phosphatidate cytidylyltransferase catalyzes the conversion of PA into CDP-diacylglycerol. Fifth, CDP-diacylglycerol--glycerol-3-phosphate 3-phosphatidyltransferase synthesizes phosphatidylglycerophosphate (PGP). Sixth, phosphatidylglycerophosphatase and protein-tyrosine phosphatase dephosphorylates PGP to form phosphatidylglycerol (PG). Last, cardiolipin synthase catalyzes the synthesis of cardiolipin by transferring a phosphatidyl group from a second CDP-diacylglycerol to PG. It requires a divalent metal cation cofactor.

## References
PMID 3027100, PMID 3755721, PMID 3015943, PMID 1721057, PMID 16682971, PMID 16141072